Transport, Inner Membrane in Escherichia coli str. K-12 substr. MG1655 (part 3 of 4)
Subsystem of iML1515_RBA (SchubertP/DeleteriousGenes), a genome-scale metabolic model of Escherichia coli str. K-12 substr. MG1655. It holds 461 reactions and 298 genes.

220. Thiol:disulfide reductase (DsbG) (TDSR2)
   Fused thiol:disulfide interchange protein (reduced) [cytosol] + Periplasmic disulfide isomerase/thiol-disulphide oxidase (oxidized) [periplasm] → Fused thiol:disulfide interchange protein (oxidized) [cytosol] + Periplasmic disulfide isomerase/thiol-disulphide oxidase (reduced) [periplasm]

221. 2,3-diaminopropionate transport in via proton symport (23DAPPAt2pp)
   2,3-diaminopropionate [periplasm] + H+ [periplasm] → 2,3-diaminopropionate [cytosol] + H+ [cytosol]

222. 5-Dehydro-D-gluconate transport via proton symport, reversible (periplasm) (5DGLCNt2rpp)
   5-Dehydro-D-gluconate [periplasm] + H+ [periplasm] + rev efficiency 5DGLCNt2rpp_enzyme [cytosol] ⇌ 5-Dehydro-D-gluconate [cytosol] + H+ [cytosol] + fwd efficiency 5DGLCNt2rpp_enzyme [cytosol]
   Genes: idnT

223. D-galactonate transport via proton symport (periplasm) (GALCTNt2pp)
   D-Galactonate [periplasm] + H+ [periplasm] → D-Galactonate [cytosol] + H+ [cytosol] + fwd efficiency GALCTNt2pp_enzyme [cytosol]
   Genes: dgoT

224. D-serine transport in via proton symport (periplasm) (DSERt2pp)
   H+ [periplasm] + D-Serine [periplasm] → H+ [cytosol] + D-Serine [cytosol] + fwd efficiency DSERt2pp_enzyme [cytosol]
   Genes: cycA

225. Na+/Propionate symporter (periplasm) (PPAt4pp)
   Sodium [periplasm] + Propionate (n-C3:0) [periplasm] → Sodium [cytosol] + Propionate (n-C3:0) [cytosol] + fwd efficiency PPAt4pp_enzyme [cytosol]
   Genes: putP

226. Orotate transport via proton symport (2 H) (periplasm) (OROTt2_2pp)
   2 H+ [periplasm] + Orotate [periplasm] → 2 H+ [cytosol] + Orotate [cytosol] + fwd efficiency OROTt2_2pp_enzyme [cytosol]
   Genes: dctA

227. D-Malate transport via proton symport (2 H) (periplasm) (MALDt2_2pp)
   2 H+ [periplasm] + D-Malate [periplasm] → 2 H+ [cytosol] + D-Malate [cytosol] + fwd efficiency MALDt2_2pp_enzyme [cytosol]
   Genes: dctA

228. Fructoselysine transport via proton symport (periplasm) (FRULYSt2pp)
   Fructoselysine [periplasm] + H+ [periplasm] → Fructoselysine [cytosol] + H+ [cytosol] + fwd efficiency FRULYSt2pp_enzyme [cytosol]
   Genes: frlA

229. Psicoselysine transport via proton symport (periplasm) (PSCLYSt2pp)
   H+ [periplasm] + Psicoselysine [periplasm] → H+ [cytosol] + Psicoselysine [cytosol] + fwd efficiency PSCLYSt2pp_enzyme [cytosol]
   Genes: frlA

230. Beta-alanine transport in via proton symport (periplasm) (BALAt2pp)
   Beta-Alanine [periplasm] + H+ [periplasm] → Beta-Alanine [cytosol] + H+ [cytosol] + fwd efficiency BALAt2pp_enzyme [cytosol]
   Genes: cycA

231. D-alanine transport in via proton symport (periplasm) (DALAt2pp)
   D-Alanine [periplasm] + H+ [periplasm] → D-Alanine [cytosol] + H+ [cytosol] + fwd efficiency DALAt2pp_enzyme [cytosol]
   Genes: cycA

232. L-galactonate transport via proton symport (periplasm) (GALCTNLt2pp)
   L-Galactonate [periplasm] + H+ [periplasm] → L-Galactonate [cytosol] + H+ [cytosol] + fwd efficiency GALCTNLt2pp_enzyme [cytosol]
   Genes: lgoT

233. Thymine transport out via proton antiport (periplasm) (THYMt3pp)
   H+ [periplasm] + Thymine [cytosol] → H+ [cytosol] + Thymine [periplasm]

234. Ethanolamine transport in via proton symport (ETHAt2pp)
   Ethanolamine [periplasm] + H+ [periplasm] → Ethanolamine [cytosol] + H+ [cytosol]

235. Methanol reversible transport via diffusion (periplasm) (MEOHtrpp)
   Methanol [periplasm] ⇌ Methanol [cytosol]

236. Ethanol reversible transport via diffusion (periplasm) (ETOHtrpp)
   Ethanol [periplasm] ⇌ Ethanol [cytosol]

237. 5-Methylthio-D-ribose transport via proton symport (periplasm) (5MTRtpp)
   5-Methylthio-D-ribose [cytosol] + H+ [cytosol] → 5-Methylthio-D-ribose [periplasm] + H+ [periplasm]

238. 3-hydroxypropionate transport via proton symport (periplasm) (3HPPtpp)
   3-Hydroxypropanoate [cytosol] + H+ [cytosol] → 3-Hydroxypropanoate [periplasm] + H+ [periplasm]

239. Biotin transport via proton symport (periplasm) (BTNt2ipp)
   Biotin [periplasm] + H+ [periplasm] → Biotin [cytosol] + H+ [cytosol]

240. D-xylonate reversible tranposrt (periplasm) (DXYLONtpp)
   D-Xylonate [periplasm] ⇌ D-Xylonate [cytosol]

241. 2-Deoxy-D-glucose transport via PEP:Pyr PTS (periplasm) (2DGLCptspp)
   2 Deoxy D glucose [periplasm] + Phosphoenolpyruvate [cytosol] → 2 Deoxy D glucose 6 phosphate [cytosol] + Pyruvate [cytosol] + fwd efficiency 2DGLCptspp_enzyme [cytosol]
   Genes: manX and manY and manZ and ptsH and ptsI

242. Dimethyl sulfoxide transport via diffusion (periplasm) (DMSOtpp)
   Dimethyl sulfoxide [periplasm] ⇌ Dimethyl sulfoxide [cytosol]

243. Pyridoxal import (PYDXtpp)
   Pyridoxal [periplasm] → Pyridoxal [cytosol]

244. Na+/ 2,3-Dioxo-L-gulonate symport (periplasm) (23DOGULNt4pp)
   2,3-Dioxo-L-gulonate [periplasm] + Sodium [periplasm] → 2,3-Dioxo-L-gulonate [cytosol] + Sodium [cytosol] + fwd efficiency 23DOGULNt4pp_enzyme [cytosol]
   Genes: yiaM and yiaN and yiaO

245. Pyridoxine import (PYDXNtpp)
   Pyridoxine [periplasm] → Pyridoxine [cytosol]

246. Pyridoxamine import (PYDAMtpp)
   Pyridoxamine [periplasm] → Pyridoxamine [cytosol]

247. D-tartrate transport via proton symport (3 H) (periplasm) (TARTt2_3pp)
   3 H+ [periplasm] + D-tartrate [periplasm] → 3 H+ [cytosol] + D-tartrate [cytosol] + fwd efficiency TARTt2_3pp_enzyme [cytosol]
   Genes: dcuB

248. Chitobiose transport via PEP:Pyr PTS (periplasm) (CHTBSptspp)
   N,N'-diacetylchitobiose [periplasm] + Phosphoenolpyruvate [cytosol] → Diacetylchitobiose-6-phosphate [cytosol] + Pyruvate [cytosol] + fwd efficiency CHTBSptspp_enzyme [cytosol]
   Genes: chbA and chbC and chbB and ptsH and ptsI

249. F- efflux transport (Ftpp)
   Fluoride [cytosol] → Fluoride [periplasm] + fwd efficiency Ftpp_enzyme [cytosol]
   Genes: crcB

250. 2,3-dihydroxypropane 1-sulfonate transporter (DHPStr)
   2,3-Dihydroxypropane-1-sulfonate [cytosol] → 2,3-Dihydroxypropane-1-sulfonate [periplasm] + fwd efficiency DHPStr_enzyme [cytosol]
   Genes: yihP

251. Sulfoquinovose transporter (SQtr)
   Sulphoquinovose [periplasm] → Sulphoquinovose [cytosol] + fwd efficiency SQtr_enzyme [cytosol]
   Genes: yihO

252. Quinate transport (periplasm) (QUIN2tpp)
   Quinate [periplasm] ⇌ Quinate [cytosol]

253. Sn-Glycerol 2-phosphate transport via ABC system (periplasm) (GLYC2Pabcpp)
   ATP [cytosol] + Glycerol 2-phosphate [periplasm] + H2O [cytosol] → ADP [cytosol] + Glycerol 2-phosphate [cytosol] + H+ [cytosol] + Phosphate [cytosol] + fwd efficiency GLYC2Pabcpp_enzyme [cytosol]
   Genes: ugpC and ugpE and ugpA and ugpB

254. Cholate transport via proton antiport (CHOLATEtpp)
   Cholate c [cytosol] + H+ [periplasm] → Cholate c [periplasm] + H+ [cytosol] + fwd efficiency CHOLATEtpp_enzyme [cytosol]
   Genes: mdtM

255. P-aminobenzoyl glutamate:H+ symporter (4ABZGLUtr)
   4-aminobenzoyl-glutamate [periplasm] + H+ [periplasm] + rev efficiency 4ABZGLUtr_enzyme [cytosol] ⇌ 4-aminobenzoyl-glutamate [cytosol] + H+ [cytosol] + fwd efficiency 4ABZGLUtr_enzyme [cytosol]
   Genes: abgT

256. Cystine efflux transport (CYSItpp)
   L Cystine [cytosol] → L Cystine [periplasm] + fwd efficiency CYSItpp_enzyme [cytosol]
   Genes: yijE

257. FAD transporter, periplasm (FADt)
   FAD [cytosol] → FAD [periplasm] + fwd efficiency FADt_enzyme [cytosol]
   Genes: yeeO

258. Transport of poly-?-1,6-N-acetyl-D-glucosamine (poly-?-1,6-N-acetyl-D-glucosamine synthase) (PUACGAMtr)
   Poly-?-1,6-N-acetyl-D-glucosamine [cytosol] → Poly-?-1,6-N-acetyl-D-glucosamine [periplasm] + fwd efficiency PUACGAMtr_enzyme [cytosol]
   Genes: pgaD and pgaC

259. 4-hydroxybenzoate transport out via antiporter (4HBZt3pp)
   4-Hydroxybenzoate [cytosol] + H+ [periplasm] → 4-Hydroxybenzoate [periplasm] + H+ [cytosol] + fwd efficiency 4HBZt3pp_enzyme [cytosol]
   Genes: aaeB and aaeA

260. Pseudouridine transport via permease (PSURItpp)
   Pseudouridine [periplasm] → Pseudouridine [cytosol] + fwd efficiency PSURItpp_enzyme [cytosol]
   Genes: psuT

261. Methane Transport(periplasm) (CH4t2pp)
   Methane [cytosol] → Methane [periplasm]

262. 1-O-methyl-Beta-D-glucuronate transport via proton symport (periplasm) (METGLCURt2pp)
   H+ [periplasm] + 1-O-methyl-Beta-D-glucuronate [periplasm] → H+ [cytosol] + 1-O-methyl-Beta-D-glucuronate [cytosol] + fwd efficiency METGLCURt2pp_enzyme [cytosol]
   Genes: uidB

263. FMN transporter, periplasm (FMNt)
   FMN [cytosol] → FMN [periplasm] + fwd efficiency FMNt_enzyme [cytosol]
   Genes: yeeO

264. Uric acid transporter (URATEtpp)
   H+ [periplasm] + Urate [periplasm] → H+ [cytosol] + Urate [cytosol] + fwd efficiency URATEtpp_enzyme [cytosol]
   Genes: uacT

265. Methylpshophonic acid abc transporter (MEPNabcpp)
   ATP [cytosol] + H2O [cytosol] + Methylphosphonic acid [periplasm] → ADP [cytosol] + H+ [cytosol] + Methylphosphonic acid [cytosol] + Phosphate [cytosol] + fwd efficiency MEPNabcpp_enzyme [cytosol]
   Genes: phnE1 and phnD and phnC

266. Thymidine transport in via proton symport (periplasm) (iso1) (THMDt2pp_copy1_iso1)
   H+ [periplasm] + Thymidine [periplasm] → H+ [cytosol] + Thymidine [cytosol] + fwd efficiency THMDt2pp_copy1_iso1_enzyme [cytosol]
   Genes: nupC

267. Thymidine transport in via proton symport (periplasm) (iso2) (THMDt2pp_copy1_iso2)
   H+ [periplasm] + Thymidine [periplasm] → H+ [cytosol] + Thymidine [cytosol] + fwd efficiency THMDt2pp_copy1_iso2_enzyme [cytosol]
   Genes: nupG

268. Uridine transport in via proton symport (periplasm) (iso1) (URIt2pp_copy1_iso1)
   H+ [periplasm] + Uridine [periplasm] → H+ [cytosol] + Uridine [cytosol] + fwd efficiency URIt2pp_copy1_iso1_enzyme [cytosol]
   Genes: nupC

269. Uridine transport in via proton symport (periplasm) (iso2) (URIt2pp_copy1_iso2)
   H+ [periplasm] + Uridine [periplasm] → H+ [cytosol] + Uridine [cytosol] + fwd efficiency URIt2pp_copy1_iso2_enzyme [cytosol]
   Genes: nupG

270. N-Acetyl-D-glucosamine transport via PEP:Pyr PTS  (periplasm) (iso1) (ACGAptspp_iso1)
   N-Acetyl-D-glucosamine [periplasm] + Phosphoenolpyruvate [cytosol] → N-Acetyl-D-glucosamine 6-phosphate [cytosol] + Pyruvate [cytosol] + fwd efficiency ACGAptspp_iso1_enzyme [cytosol]
   Genes: nagE and ptsH and ptsI

271. N-Acetyl-D-glucosamine transport via PEP:Pyr PTS  (periplasm) (iso2) (ACGAptspp_iso2)
   N-Acetyl-D-glucosamine [periplasm] + Phosphoenolpyruvate [cytosol] → N-Acetyl-D-glucosamine 6-phosphate [cytosol] + Pyruvate [cytosol] + fwd efficiency ACGAptspp_iso2_enzyme [cytosol]
   Genes: ptsG and ptsH and ptsI and crr

272. Adenine transport via proton symport (reversible) (periplasm) (iso1) (ADEt2rpp_iso1)
   Adenine [periplasm] + H+ [periplasm] + rev efficiency ADEt2rpp_iso1_enzyme [cytosol] ⇌ Adenine [cytosol] + H+ [cytosol] + fwd efficiency ADEt2rpp_iso1_enzyme [cytosol]
   Genes: xanP

273. Adenine transport via proton symport (reversible) (periplasm) (iso2) (ADEt2rpp_iso2)
   Adenine [periplasm] + H+ [periplasm] + rev efficiency ADEt2rpp_iso2_enzyme [cytosol] ⇌ Adenine [cytosol] + H+ [cytosol] + fwd efficiency ADEt2rpp_iso2_enzyme [cytosol]
   Genes: adeQ

274. Adenine transport via proton symport (reversible) (periplasm) (iso3) (ADEt2rpp_iso3)
   Adenine [periplasm] + H+ [periplasm] + rev efficiency ADEt2rpp_iso3_enzyme [cytosol] ⇌ Adenine [cytosol] + H+ [cytosol] + fwd efficiency ADEt2rpp_iso3_enzyme [cytosol]
   Genes: adeP

275. Adenosine transport in via proton symport (periplasm) (iso1) (ADNt2pp_copy1_iso1)
   Adenosine [periplasm] + H+ [periplasm] → Adenosine [cytosol] + H+ [cytosol] + fwd efficiency ADNt2pp_copy1_iso1_enzyme [cytosol]
   Genes: nupC

276. Adenosine transport in via proton symport (periplasm) (iso2) (ADNt2pp_copy1_iso2)
   Adenosine [periplasm] + H+ [periplasm] → Adenosine [cytosol] + H+ [cytosol] + fwd efficiency ADNt2pp_copy1_iso2_enzyme [cytosol]
   Genes: nupG

277. Hypoxanthine transport (periplasm) (iso1) (HYXNtpp_iso1)
   Hypoxanthine [periplasm] + rev efficiency HYXNtpp_iso1_enzyme [cytosol] ⇌ Hypoxanthine [cytosol] + fwd efficiency HYXNtpp_iso1_enzyme [cytosol]
   Genes: ghxP

278. Hypoxanthine transport (periplasm) (iso2) (HYXNtpp_iso2)
   Hypoxanthine [periplasm] + rev efficiency HYXNtpp_iso2_enzyme [cytosol] ⇌ Hypoxanthine [cytosol] + fwd efficiency HYXNtpp_iso2_enzyme [cytosol]
   Genes: ghxQ

279. L-asparate transport via proton symport (3 H) (periplasm) (iso1) (ASPt2_3pp_iso1)
   L-Aspartate [periplasm] + 3 H+ [periplasm] → L-Aspartate [cytosol] + 3 H+ [cytosol] + fwd efficiency ASPt2_3pp_iso1_enzyme [cytosol]
   Genes: dcuB

280. L-asparate transport via proton symport (3 H) (periplasm) (iso2) (ASPt2_3pp_iso2)
   L-Aspartate [periplasm] + 3 H+ [periplasm] → L-Aspartate [cytosol] + 3 H+ [cytosol] + fwd efficiency ASPt2_3pp_iso2_enzyme [cytosol]
   Genes: dcuA

281. Deoxyuridine transport in via proton symport (periplasm) (iso1) (DURIt2pp_iso1)
   Deoxyuridine [periplasm] + H+ [periplasm] → Deoxyuridine [cytosol] + H+ [cytosol] + fwd efficiency DURIt2pp_iso1_enzyme [cytosol]
   Genes: nupC

282. Deoxyuridine transport in via proton symport (periplasm) (iso2) (DURIt2pp_iso2)
   Deoxyuridine [periplasm] + H+ [periplasm] → Deoxyuridine [cytosol] + H+ [cytosol] + fwd efficiency DURIt2pp_iso2_enzyme [cytosol]
   Genes: nupG

283. D-galactarte transport via proton symport, reversible (periplasm) (iso1) (GALCTt2rpp_iso1)
   D-Galactarate [periplasm] + H+ [periplasm] + rev efficiency GALCTt2rpp_iso1_enzyme [cytosol] ⇌ D-Galactarate [cytosol] + H+ [cytosol] + fwd efficiency GALCTt2rpp_iso1_enzyme [cytosol]
   Genes: gudP

284. D-galactarte transport via proton symport, reversible (periplasm) (iso2) (GALCTt2rpp_iso2)
   D-Galactarate [periplasm] + H+ [periplasm] + rev efficiency GALCTt2rpp_iso2_enzyme [cytosol] ⇌ D-Galactarate [cytosol] + H+ [cytosol] + fwd efficiency GALCTt2rpp_iso2_enzyme [cytosol]
   Genes: garP

285. Fumarate transport via proton symport (3 H) (periplasm) (iso1) (FUMt2_3pp_iso1)
   Fumarate [periplasm] + 3 H+ [periplasm] → Fumarate [cytosol] + 3 H+ [cytosol] + fwd efficiency FUMt2_3pp_iso1_enzyme [cytosol]
   Genes: dcuC

286. Fumarate transport via proton symport (3 H) (periplasm) (iso2) (FUMt2_3pp_iso2)
   Fumarate [periplasm] + 3 H+ [periplasm] → Fumarate [cytosol] + 3 H+ [cytosol] + fwd efficiency FUMt2_3pp_iso2_enzyme [cytosol]
   Genes: dcuB

287. Fumarate transport via proton symport (3 H) (periplasm) (iso3) (FUMt2_3pp_iso3)
   Fumarate [periplasm] + 3 H+ [periplasm] → Fumarate [cytosol] + 3 H+ [cytosol] + fwd efficiency FUMt2_3pp_iso3_enzyme [cytosol]
   Genes: dcuA

288. Cytidine transport in via proton symport (periplasm) (iso1) (CYTDt2pp_copy1_iso1)
   Cytidine [periplasm] + H+ [periplasm] → Cytidine [cytosol] + H+ [cytosol] + fwd efficiency CYTDt2pp_copy1_iso1_enzyme [cytosol]
   Genes: nupC

289. Cytidine transport in via proton symport (periplasm) (iso2) (CYTDt2pp_copy1_iso2)
   Cytidine [periplasm] + H+ [periplasm] → Cytidine [cytosol] + H+ [cytosol] + fwd efficiency CYTDt2pp_copy1_iso2_enzyme [cytosol]
   Genes: nupG

290. Deoxyadenosine transport in via proton symport (periplasm) (iso1) (DADNt2pp_iso1)
   Deoxyadenosine [periplasm] + H+ [periplasm] → Deoxyadenosine [cytosol] + H+ [cytosol] + fwd efficiency DADNt2pp_iso1_enzyme [cytosol]
   Genes: nupC

291. Deoxyadenosine transport in via proton symport (periplasm) (iso2) (DADNt2pp_iso2)
   Deoxyadenosine [periplasm] + H+ [periplasm] → Deoxyadenosine [cytosol] + H+ [cytosol] + fwd efficiency DADNt2pp_iso2_enzyme [cytosol]
   Genes: nupG

292. Deoxycytidine transport in via proton symport (periplasm) (iso1) (DCYTt2pp_iso1)
   Deoxycytidine [periplasm] + H+ [periplasm] → Deoxycytidine [cytosol] + H+ [cytosol] + fwd efficiency DCYTt2pp_iso1_enzyme [cytosol]
   Genes: nupC

293. Deoxycytidine transport in via proton symport (periplasm) (iso2) (DCYTt2pp_iso2)
   Deoxycytidine [periplasm] + H+ [periplasm] → Deoxycytidine [cytosol] + H+ [cytosol] + fwd efficiency DCYTt2pp_iso2_enzyme [cytosol]
   Genes: nupG

294. Butanesulfonate transport via ABC system (periplasm) (iso1) (BUTSO3abcpp_iso1)
   ATP [cytosol] + Butanesulfonate [periplasm] + H2O [cytosol] → ADP [cytosol] + Butanesulfonate [cytosol] + H+ [cytosol] + Phosphate [cytosol] + fwd efficiency BUTSO3abcpp_iso1_enzyme [cytosol]
   Genes: tauA and tauB and tauC

295. Butanesulfonate transport via ABC system (periplasm) (iso2) (BUTSO3abcpp_iso2)
   ATP [cytosol] + Butanesulfonate [periplasm] + H2O [cytosol] → ADP [cytosol] + Butanesulfonate [cytosol] + H+ [cytosol] + Phosphate [cytosol] + fwd efficiency BUTSO3abcpp_iso2_enzyme [cytosol]
   Genes: ssuB and ssuC and ssuA

296. Putrescine transport in via proton symport (iso1) (PTRCt2pp_iso1)
   H+ [periplasm] + Putrescine [periplasm] → H+ [cytosol] + Putrescine [cytosol] + fwd efficiency PTRCt2pp_iso1_enzyme [cytosol]
   Genes: potE

297. Putrescine/ornithine antiporter (periplasm) (PTRCORNt7pp)
   Ornithine [cytosol] + Putrescine [periplasm] + rev efficiency PTRCORNt7pp_enzyme [cytosol] ⇌ Ornithine [periplasm] + Putrescine [cytosol] + fwd efficiency PTRCORNt7pp_enzyme [cytosol]
   Genes: potE

298. Ornithine transport via ABC system (periplasm) (ORNabcpp), EC 3.6.3.21
   ATP [cytosol] + H2O [cytosol] + Ornithine [periplasm] → ADP [cytosol] + H+ [cytosol] + Ornithine [cytosol] + Phosphate [cytosol] + fwd efficiency ORNabcpp_enzyme [cytosol]
   Genes: hisP and hisM and hisQ and argT

299. Arginine/ornithine antiporter (periplasm) (ARGORNt7pp)
   L-Arginine [periplasm] + Ornithine [cytosol] + rev efficiency ARGORNt7pp_enzyme [cytosol] ⇌ L-Arginine [cytosol] + Ornithine [periplasm] + fwd efficiency ARGORNt7pp_enzyme [cytosol]
   Genes: ydgI

300. Arginine/agmatine antiport (periplasm) (ARGAGMt7pp)
   Agmatine [cytosol] + L-Arginine [periplasm] + rev efficiency ARGAGMt7pp_enzyme [cytosol] ⇌ Agmatine [periplasm] + L-Arginine [cytosol] + fwd efficiency ARGAGMt7pp_enzyme [cytosol]
   Genes: adiC

301. L-arginine transport out via proton antiport (cytoplasm to periplasm) (ARGt3pp)
   L-Arginine [cytosol] + H+ [periplasm] → L-Arginine [periplasm] + H+ [cytosol] + fwd efficiency ARGt3pp_enzyme [cytosol]
   Genes: argO

302. L-arginine transport via ABC system (periplasm) (iso1) (ARGabcpp_iso1), EC 3.6.3.21
   L-Arginine [periplasm] + ATP [cytosol] + H2O [cytosol] → ADP [cytosol] + L-Arginine [cytosol] + H+ [cytosol] + Phosphate [cytosol] + fwd efficiency ARGabcpp_iso1_enzyme [cytosol]
   Genes: artJ and artM and artQ and artI and artP

303. L-arginine transport via ABC system (periplasm) (iso2) (ARGabcpp_iso2), EC 3.6.3.21
   L-Arginine [periplasm] + ATP [cytosol] + H2O [cytosol] → ADP [cytosol] + L-Arginine [cytosol] + H+ [cytosol] + Phosphate [cytosol] + fwd efficiency ARGabcpp_iso2_enzyme [cytosol]
   Genes: hisP and hisM and hisQ and argT

304. Putrescine transport in via proton symport (iso2) (PTRCt2pp_iso2)
   H+ [periplasm] + Putrescine [periplasm] → H+ [cytosol] + Putrescine [cytosol] + fwd efficiency PTRCt2pp_iso2_enzyme [cytosol]
   Genes: puuP

305. Putrescine transport in via proton symport (iso3) (PTRCt2pp_iso3)
   H+ [periplasm] + Putrescine [periplasm] → H+ [cytosol] + Putrescine [cytosol] + fwd efficiency PTRCt2pp_iso3_enzyme [cytosol]
   Genes: plaP

306. Isethionate transport via ABC system (periplasm) (iso1) (ISETACabcpp_iso1)
   ATP [cytosol] + H2O [cytosol] + Isethionic acid [periplasm] → ADP [cytosol] + H+ [cytosol] + Isethionic acid [cytosol] + Phosphate [cytosol] + fwd efficiency ISETACabcpp_iso1_enzyme [cytosol]
   Genes: tauA and tauB and tauC

307. Isethionate transport via ABC system (periplasm) (iso2) (ISETACabcpp_iso2)
   ATP [cytosol] + H2O [cytosol] + Isethionic acid [periplasm] → ADP [cytosol] + H+ [cytosol] + Isethionic acid [cytosol] + Phosphate [cytosol] + fwd efficiency ISETACabcpp_iso2_enzyme [cytosol]
   Genes: ssuB and ssuC and ssuA

308. L-lactate reversible transport via proton symport (periplasm) (iso1) (L_LACt2rpp_iso1)
   H+ [periplasm] + L-Lactate [periplasm] + rev efficiency L_LACt2rpp_iso1_enzyme [cytosol] ⇌ H+ [cytosol] + L-Lactate [cytosol] + fwd efficiency L_LACt2rpp_iso1_enzyme [cytosol]
   Genes: glcA

309. L-lactate reversible transport via proton symport (periplasm) (iso2) (L_LACt2rpp_iso2)
   H+ [periplasm] + L-Lactate [periplasm] + rev efficiency L_LACt2rpp_iso2_enzyme [cytosol] ⇌ H+ [cytosol] + L-Lactate [cytosol] + fwd efficiency L_LACt2rpp_iso2_enzyme [cytosol]
   Genes: lldP

310. Mannitol transport via PEP:Pyr PTS (periplasm) (iso1) (MNLptspp_iso1)
   D-Mannitol [periplasm] + Phosphoenolpyruvate [cytosol] → D-Mannitol 1-phosphate [cytosol] + Pyruvate [cytosol] + fwd efficiency MNLptspp_iso1_enzyme [cytosol]
   Genes: ptsH and ptsI and srlA and srlE and srlB

311. Mannitol transport via PEP:Pyr PTS (periplasm) (iso2) (MNLptspp_iso2)
   D-Mannitol [periplasm] + Phosphoenolpyruvate [cytosol] → D-Mannitol 1-phosphate [cytosol] + Pyruvate [cytosol] + fwd efficiency MNLptspp_iso2_enzyme [cytosol]
   Genes: ptsH and ptsI and cmtA and cmtB

312. Mannitol transport via PEP:Pyr PTS (periplasm) (iso3) (MNLptspp_iso3)
   D-Mannitol [periplasm] + Phosphoenolpyruvate [cytosol] → D-Mannitol 1-phosphate [cytosol] + Pyruvate [cytosol] + fwd efficiency MNLptspp_iso3_enzyme [cytosol]
   Genes: ptsH and ptsI and mtlA

313. Putrescine transport via ABC system (periplasm) (iso1) (PTRCabcpp_iso1), EC 3.6.3.31
   ATP [cytosol] + H2O [cytosol] + Putrescine [periplasm] → ADP [cytosol] + H+ [cytosol] + Phosphate [cytosol] + Putrescine [cytosol] + fwd efficiency PTRCabcpp_iso1_enzyme [cytosol]
   Genes: potF and potG and potH and potI

314. Putrescine transport via ABC system (periplasm) (iso2) (PTRCabcpp_iso2), EC 3.6.3.31
   ATP [cytosol] + H2O [cytosol] + Putrescine [periplasm] → ADP [cytosol] + H+ [cytosol] + Phosphate [cytosol] + Putrescine [cytosol] + fwd efficiency PTRCabcpp_iso2_enzyme [cytosol]
   Genes: potD and potC and potB and potA

315. Putrescine transport via ABC system (periplasm) (iso3) (PTRCabcpp_iso3), EC 3.6.3.31
   ATP [cytosol] + H2O [cytosol] + Putrescine [periplasm] → ADP [cytosol] + H+ [cytosol] + Phosphate [cytosol] + Putrescine [cytosol] + fwd efficiency PTRCabcpp_iso3_enzyme [cytosol]
   Genes: ydcS and ydcT and ydcU and ydcV

316. D-ribose transport via ABC system (periplasm) (iso1) (RIBabcpp_iso1), EC 3.6.3.17
   ATP [cytosol] + H2O [cytosol] + D-Ribose [periplasm] → ADP [cytosol] + H+ [cytosol] + Phosphate [cytosol] + D-Ribose [cytosol] + fwd efficiency RIBabcpp_iso1_enzyme [cytosol]
   Genes: rbsD and rbsA and rbsC and rbsB

317. D-ribose transport via ABC system (periplasm) (iso2) (RIBabcpp_iso2), EC 3.6.3.17
   ATP [cytosol] + H2O [cytosol] + D-Ribose [periplasm] → ADP [cytosol] + H+ [cytosol] + Phosphate [cytosol] + D-Ribose [cytosol] + fwd efficiency RIBabcpp_iso2_enzyme [cytosol]
   Genes: alsC and alsA and alsB

318. D-ribose transport via ABC system (periplasm) (iso3) (RIBabcpp_iso3), EC 3.6.3.17
   ATP [cytosol] + H2O [cytosol] + D-Ribose [periplasm] → ADP [cytosol] + H+ [cytosol] + Phosphate [cytosol] + D-Ribose [cytosol] + fwd efficiency RIBabcpp_iso3_enzyme [cytosol]
   Genes: ytfQ and ytfT and yjfF and ytfR

319. D-glycerate transport via proton symport, reversible (periplasm) (iso1) (GLYCAt2rpp_iso1)
   (R)-Glycerate [periplasm] + H+ [periplasm] + rev efficiency GLYCAt2rpp_iso1_enzyme [cytosol] ⇌ (R)-Glycerate [cytosol] + H+ [cytosol] + fwd efficiency GLYCAt2rpp_iso1_enzyme [cytosol]
   Genes: gudP

320. D-glycerate transport via proton symport, reversible (periplasm) (iso2) (GLYCAt2rpp_iso2)
   (R)-Glycerate [periplasm] + H+ [periplasm] + rev efficiency GLYCAt2rpp_iso2_enzyme [cytosol] ⇌ (R)-Glycerate [cytosol] + H+ [cytosol] + fwd efficiency GLYCAt2rpp_iso2_enzyme [cytosol]
   Genes: garP

321. D-gluconate transport via proton symport, reversible (periplasm) (iso1) (GLCNt2rpp_iso1)
   D-Gluconate [periplasm] + H+ [periplasm] + rev efficiency GLCNt2rpp_iso1_enzyme [cytosol] ⇌ D-Gluconate [cytosol] + H+ [cytosol] + fwd efficiency GLCNt2rpp_iso1_enzyme [cytosol]
   Genes: gntT

322. D-gluconate transport via proton symport, reversible (periplasm) (iso2) (GLCNt2rpp_iso2)
   D-Gluconate [periplasm] + H+ [periplasm] + rev efficiency GLCNt2rpp_iso2_enzyme [cytosol] ⇌ D-Gluconate [cytosol] + H+ [cytosol] + fwd efficiency GLCNt2rpp_iso2_enzyme [cytosol]
   Genes: idnT

323. D-gluconate transport via proton symport, reversible (periplasm) (iso3) (GLCNt2rpp_iso3)
   D-Gluconate [periplasm] + H+ [periplasm] + rev efficiency GLCNt2rpp_iso3_enzyme [cytosol] ⇌ D-Gluconate [cytosol] + H+ [cytosol] + fwd efficiency GLCNt2rpp_iso3_enzyme [cytosol]
   Genes: gntP

324. D-gluconate transport via proton symport, reversible (periplasm) (iso4) (GLCNt2rpp_iso4)
   D-Gluconate [periplasm] + H+ [periplasm] + rev efficiency GLCNt2rpp_iso4_enzyme [cytosol] ⇌ D-Gluconate [cytosol] + H+ [cytosol] + fwd efficiency GLCNt2rpp_iso4_enzyme [cytosol]
   Genes: gntU

325. D-glucose transport via PEP:Pyr PTS (periplasm) (iso1) (GLCptspp_iso1)
   D-Glucose [periplasm] + Phosphoenolpyruvate [cytosol] → D-Glucose 6-phosphate [cytosol] + Pyruvate [cytosol] + fwd efficiency GLCptspp_iso1_enzyme [cytosol]
   Genes: ptsG and ptsH and ptsI and crr

326. D-glucose transport via PEP:Pyr PTS (periplasm) (iso2) (GLCptspp_iso2)
   D-Glucose [periplasm] + Phosphoenolpyruvate [cytosol] → D-Glucose 6-phosphate [cytosol] + Pyruvate [cytosol] + fwd efficiency GLCptspp_iso2_enzyme [cytosol]
   Genes: malX and ptsH and ptsI and crr

327. D-glucose transport via PEP:Pyr PTS (periplasm) (iso3) (GLCptspp_iso3)
   D-Glucose [periplasm] + Phosphoenolpyruvate [cytosol] → D-Glucose 6-phosphate [cytosol] + Pyruvate [cytosol] + fwd efficiency GLCptspp_iso3_enzyme [cytosol]
   Genes: manX and manY and manZ and ptsH and ptsI

328. D-glucarate transport via proton symport, reversible (periplasm) (iso1) (GLCRt2rpp_iso1)
   D-Glucarate [periplasm] + H+ [periplasm] + rev efficiency GLCRt2rpp_iso1_enzyme [cytosol] ⇌ D-Glucarate [cytosol] + H+ [cytosol] + fwd efficiency GLCRt2rpp_iso1_enzyme [cytosol]
   Genes: gudP

329. D-glucarate transport via proton symport, reversible (periplasm) (iso2) (GLCRt2rpp_iso2)
   D-Glucarate [periplasm] + H+ [periplasm] + rev efficiency GLCRt2rpp_iso2_enzyme [cytosol] ⇌ D-Glucarate [cytosol] + H+ [cytosol] + fwd efficiency GLCRt2rpp_iso2_enzyme [cytosol]
   Genes: garP

330. Xanthine transport in via proton symport (periplasm) (iso1) (XANt2pp_iso1)
   H+ [periplasm] + Xanthine [periplasm] → H+ [cytosol] + Xanthine [cytosol] + fwd efficiency XANt2pp_iso1_enzyme [cytosol]
   Genes: xanQ

331. Xanthine transport in via proton symport (periplasm) (iso2) (XANt2pp_iso2)
   H+ [periplasm] + Xanthine [periplasm] → H+ [cytosol] + Xanthine [cytosol] + fwd efficiency XANt2pp_iso2_enzyme [cytosol]
   Genes: uacT

332. Xanthine transport in via proton symport (periplasm) (iso3) (XANt2pp_iso3)
   H+ [periplasm] + Xanthine [periplasm] → H+ [cytosol] + Xanthine [cytosol] + fwd efficiency XANt2pp_iso3_enzyme [cytosol]
   Genes: xanP

333. D-glucuronate transport via proton symport, reversible (periplasm) (iso1) (GLCURt2rpp_iso1)
   D-Glucuronate [periplasm] + H+ [periplasm] + rev efficiency GLCURt2rpp_iso1_enzyme [cytosol] ⇌ D-Glucuronate [cytosol] + H+ [cytosol] + fwd efficiency GLCURt2rpp_iso1_enzyme [cytosol]
   Genes: exuT

334. D-glucuronate transport via proton symport, reversible (periplasm) (iso2) (GLCURt2rpp_iso2)
   D-Glucuronate [periplasm] + H+ [periplasm] + rev efficiency GLCURt2rpp_iso2_enzyme [cytosol] ⇌ D-Glucuronate [cytosol] + H+ [cytosol] + fwd efficiency GLCURt2rpp_iso2_enzyme [cytosol]
   Genes: kdgT

335. D-galactose transport via ABC system (periplasm) (iso1) (GALabcpp_iso1), EC 3.6.3.17
   ATP [cytosol] + D-Galactose [periplasm] + H2O [cytosol] → ADP [cytosol] + D-Galactose [cytosol] + H+ [cytosol] + Phosphate [cytosol] + fwd efficiency GALabcpp_iso1_enzyme [cytosol]
   Genes: mglC and mglA and mglB

336. D-galactose transport via ABC system (periplasm) (iso2) (GALabcpp_iso2), EC 3.6.3.17
   ATP [cytosol] + D-Galactose [periplasm] + H2O [cytosol] → ADP [cytosol] + D-Galactose [cytosol] + H+ [cytosol] + Phosphate [cytosol] + fwd efficiency GALabcpp_iso2_enzyme [cytosol]
   Genes: ytfQ and ytfT and yjfF and ytfR

337. Cellobiose transport via PEPPyr PTS (iso1) (CELBpts_iso1)
   Cellobiose [extracellular space] + Phosphoenolpyruvate [cytosol] → 6-Phospho-beta-D-glucosyl-(1,4)-D-glucose [cytosol] + Pyruvate [cytosol] + fwd efficiency CELBpts_iso1_enzyme [cytosol]
   Genes: chbA and chbC and chbB and ptsH and ptsI

338. Cellobiose transport via PEPPyr PTS (iso2) (CELBpts_iso2)
   Cellobiose [extracellular space] + Phosphoenolpyruvate [cytosol] → 6-Phospho-beta-D-glucosyl-(1,4)-D-glucose [cytosol] + Pyruvate [cytosol] + fwd efficiency CELBpts_iso2_enzyme [cytosol]
   Genes: ptsH and ptsI and ascF

339. L-homoserineserine efflux via proton symport (iso1) (HOMt2pp_iso1)
   H+ [periplasm] + L-Homoserine [cytosol] → H+ [cytosol] + L-Homoserine [periplasm] + fwd efficiency HOMt2pp_iso1_enzyme [cytosol]
   Genes: rhtA

340. L-homoserineserine efflux via proton symport (iso2) (HOMt2pp_iso2)
   H+ [periplasm] + L-Homoserine [cytosol] → H+ [cytosol] + L-Homoserine [periplasm] + fwd efficiency HOMt2pp_iso2_enzyme [cytosol]
   Genes: rhtB